A KEGG organism pathway
Organism: Shigella flexneri 301 (serotype 2a) (Prokaryotes > Bacteria > Enterobacteria > Shigella)
The steps and any description are KEGG's general ones. This genome's genes are matched to them by orthology.

[Genes]
rpoB (SF4060): DNA-directed RNA polymerase subunit beta [K03043; EC 2.7.7.6]
rpoC (SF4061): DNA-directed RNA polymerase subunit beta' [K03046; EC 2.7.7.6]
rpoA (SF3327): DNA-directed RNA polymerase subunit alpha [K03040; EC 2.7.7.6]
rpoZ (SF3689): DNA-directed RNA polymerase subunit omega [K03060; EC 2.7.7.6]

The pathway described above: RNA polymerase - Shigella flexneri 301 (serotype 2a)
KEGG pathway sfl03020
Class: Genetic Information Processing > Transcription
